Metabolic pathways - Elizabethkingia sp. JS20170427COW (part 4 of 6)
KEGG pathway elt01100
Organism: Elizabethkingia sp. JS20170427COW (Prokaryotes > Bacteria > Bacteroidota > Elizabethkingia)
The steps and any description are KEGG's general ones. This genome's genes are matched to them by orthology.

[C1-unit interconversion, prokaryotes (module M00140, partly present)]
Step 2: 5,10-Methylenetetrahydrofolate <=> 5,10-Methenyltetrahydrofolate. 5,10-Methylenetetrahydrofolate + NADP+ <=> 5,10-Methenyltetrahydrofolate + NADPH (R01220, EC 1.5.1.5). Catalysed by methylenetetrahydrofolate dehydrogenase (NADP+) / methenyltetrahydrofolate cyclohydrolase: FGE20_05510.
Step 3: 5,10-Methenyltetrahydrofolate <=> 10-Formyltetrahydrofolate. 5,10-Methenyltetrahydrofolate + H2O <=> 10-Formyltetrahydrofolate + H+ (R01655, EC 3.5.4.9). Catalysed by methylenetetrahydrofolate dehydrogenase (NADP+) / methenyltetrahydrofolate cyclohydrolase: FGE20_05510.
Step 4: 10-Formyltetrahydrofolate <=> Tetrahydrofolate. Reaction R00943. No gene is listed for this step.

[C4-dicarboxylic acid cycle, phosphoenolpyruvate carboxykinase type (module M00170, partly present)]
Step 1: Phosphoenolpyruvate <=> Oxaloacetate. Orthophosphate + Oxaloacetate <=> H2O + Phosphoenolpyruvate + CO2 (R00345, EC 4.1.1.31). Catalysed by phosphoenolpyruvate carboxylase: FGE20_10920.
Step 2: Oxaloacetate <=> L-Aspartate. L-Aspartate + 2-Oxoglutarate <=> Oxaloacetate + L-Glutamate (R00355, EC 2.6.1.1). Catalysed by aspartate aminotransferase: FGE20_01215, FGE20_02785, FGE20_10555.
Step 3: L-Aspartate <=> Oxaloacetate. Reaction R00355 (FGE20_01215, FGE20_02785, FGE20_10555), as in step 2 of module M00170.
Step 4: Oxaloacetate <=> Phosphoenolpyruvate. Reaction R00341 (pckA), as in step 1 of module M00003.

[Assimilatory sulfate reduction, sulfate => H2S (module M00176, partly present)]
Step 1: Sulfate <=> Adenylyl sulfate. ATP + Sulfate <=> Diphosphate + Adenylyl sulfate (R00529, EC 2.7.7.4). Catalysed by sulfate adenylyltransferase subunit 1: FGE20_07385; sulfate adenylyltransferase subunit 2: FGE20_07380.
Step 2: Adenylyl sulfate <=> 3'-Phosphoadenylyl sulfate. Reaction R00509. No gene is listed for this step.
Step 3: 3'-Phosphoadenylyl sulfate <=> Sulfite. Thioredoxin + 3'-Phosphoadenylyl sulfate <=> Thioredoxin disulfide + Sulfite + Adenosine 3',5'-bisphosphate (R02021, EC 1.8.4.8). Catalysed by phosphoadenosine phosphosulfate reductase: FGE20_07375.
Step 4: Sulfite <=> Hydrogen sulfide. Hydrogen sulfide + 3 NADP+ + 3 H2O <=> Sulfite + 3 NADPH + 3 H+ (R00858, EC 1.8.1.2). Catalysed by sulfite reductase (NADPH) flavoprotein alpha-component: FGE20_02480, FGE20_07405; sulfite reductase (NADPH) hemoprotein beta-component: cysI (FGE20_07410).

[Isoleucine biosynthesis, pyruvate => 2-oxobutanoate (module M00535, partly present)]
Step 1: Pyruvate <=> (R)-2-Methylmalate. Reaction R07399. No gene is listed for this step.
Step 2: (R)-2-Methylmalate <=> 2-Methylmaleate. (R)-2-Methylmalate <=> 2-Methylmaleate + H2O (R03896, EC 4.2.1.35). Catalysed by 3-isopropylmalate/(R)-2-methylmalate dehydratase large subunit: leuC; 3-isopropylmalate/(R)-2-methylmalate dehydratase small subunit: leuD.
Step 3: 2-Methylmaleate <=> D-erythro-3-Methylmalate. 2-Methylmaleate + H2O <=> D-erythro-3-Methylmalate (R03898, EC 4.2.1.35). Catalysed by 3-isopropylmalate/(R)-2-methylmalate dehydratase large subunit: leuC; 3-isopropylmalate/(R)-2-methylmalate dehydratase small subunit: leuD.
Step 4: D-erythro-3-Methylmalate <=> 2-Oxobutanoate. 2-Oxobutanoate + CO2 + NADH + H+ <=> D-erythro-3-Methylmalate + NAD+ (R00994, EC 1.1.1.85). Catalysed by 3-isopropylmalate dehydrogenase: leuB.

[Guanine ribonucleotide degradation, GMP => Urate (module M00959, partly present)]
Step 1: GMP <=> Guanosine. GMP + H2O <=> Guanosine + Orthophosphate (R01227, EC 3.1.3.5). Catalysed by 5'/3'-nucleotidase: surE (FGE20_10740).
Step 2: Guanosine <=> Guanine. Guanosine + Orthophosphate <=> Guanine + alpha-D-Ribose 1-phosphate (R02147, EC 2.4.2.1). Catalysed by purine-nucleoside phosphorylase: FGE20_03230.
Step 3: Guanine <=> Xanthine. Guanine + H2O <=> Xanthine + Ammonia (R01676, EC 3.5.4.3). Catalysed by guanine deaminase: FGE20_10135.
Step 4: Xanthine <=> Urate. Reaction R02103 or R02107. No gene is listed for this step.

[Thiamine salvage pathway, HMP/HET => TMP (module M00899, partly present)]
Step 1: 5-(2-Hydroxyethyl)-4-methylthiazole <=> 4-Methyl-5-(2-phosphooxyethyl)thiazole. Reaction R04448. No gene is listed for this step.
Step 2: New starting compound: 4-Amino-5-hydroxymethyl-2-methylpyrimidine <=> 4-Amino-2-methyl-5-(phosphooxymethyl)pyrimidine. ATP + 4-Amino-5-hydroxymethyl-2-methylpyrimidine <=> ADP + 4-Amino-2-methyl-5-(phosphooxymethyl)pyrimidine (R03471, EC 2.7.1.49). Catalysed by hydroxymethylpyrimidine/phosphomethylpyrimidine kinase: FGE20_09885, thiD.
Step 3: 4-Amino-2-methyl-5-(phosphooxymethyl)pyrimidine <=> 4-Amino-5-hydroxymethyl-2-methylpyrimidine diphosphate. Reaction R04509 (FGE20_09885, thiD), as in step 7 of module M00127.
Step 4: 4-Amino-5-hydroxymethyl-2-methylpyrimidine diphosphate + 4-Methyl-5-(2-phosphooxyethyl)thiazole <=> Thiamin monophosphate. 4-Amino-5-hydroxymethyl-2-methylpyrimidine diphosphate + 4-Methyl-5-(2-phosphooxyethyl)thiazole <=> Diphosphate + Thiamin monophosphate (R03223, EC 2.5.1.3). Catalysed by thiamine-phosphate pyrophosphorylase: thiE, FGE20_09890.

[UDP-MurNAc biosynthesis, anhMurNAc => UDP-MurNAc (module M00996, partly present)]
Step 1: 1,6-Anhydro-N-acetyl-beta-muramate <=> N-Acetylmuramic acid 6-phosphate. ATP + 1,6-Anhydro-N-acetyl-beta-muramate + H2O <=> ADP + N-Acetylmuramic acid 6-phosphate (R12755, EC 2.7.1.170). Catalysed by anhydro-N-acetylmuramic acid kinase: FGE20_10380.
Step 2: N-Acetylmuramic acid 6-phosphate <=> N-Acetylmuramate. Reaction R11785. No gene is listed for this step.
Step 3: N-Acetylmuramate <=> N-Acetylmuramic acid alpha-1-phosphate. N-Acetylmuramate + ATP <=> N-Acetylmuramic acid alpha-1-phosphate + ADP (R11024, EC 2.7.1.221). Catalysed by N-acetylmuramate 1-kinase: FGE20_04105.
Step 4: N-Acetylmuramic acid alpha-1-phosphate <=> UDP-N-acetylmuramate. N-Acetylmuramic acid alpha-1-phosphate + UTP <=> UDP-N-acetylmuramate + Diphosphate (R11025, EC 2.7.7.99). Catalysed by N-acetyl-alpha-D-muramate 1-phosphate uridylyltransferase: FGE20_04095.

[Serine biosynthesis, glycerate-3P => serine (module M00020, partly present)]
Step 1: 3-Phospho-D-glycerate <=> 3-Phosphonooxypyruvate. 3-Phospho-D-glycerate + NAD+ <=> 3-Phosphonooxypyruvate + NADH + H+ (R01513, EC 1.1.1.95). Catalysed by D-3-phosphoglycerate dehydrogenase / 2-oxoglutarate reductase: FGE20_00090, FGE20_05695, FGE20_08240.
Step 2: 3-Phosphonooxypyruvate <=> O-Phospho-L-serine. O-Phospho-L-serine + 2-Oxoglutarate <=> 3-Phosphonooxypyruvate + L-Glutamate (R04173, EC 2.6.1.52). Catalysed by phosphoserine aminotransferase: serC (FGE20_00085).
Step 3: O-Phospho-L-serine <=> L-Serine. Reaction R00582. No gene is listed for this step.

[Polyamine biosynthesis, arginine => agmatine => putrescine => spermidine (module M00133, partly present)]
Step 1: L-Arginine <=> Agmatine. L-Arginine <=> Agmatine + CO2 (R00566, EC 4.1.1.19). Catalysed by arginine decarboxylase: FGE20_02710.
Step 2: Agmatine <=> Putrescine. Agmatine + H2O <=> Putrescine + Urea (R01157, EC 3.5.3.11). Catalysed by agmatinase: speB (FGE20_03305).
Step 3: New starting compound: S-Adenosyl-L-methionine <=> S-Adenosylmethioninamine. Reaction R00178. No gene is listed for this step.
Step 4: S-Adenosylmethioninamine + Putrescine <=> Spermidine. Reaction R01920. No gene is listed for this step.

[Propanoyl-CoA metabolism, propanoyl-CoA => succinyl-CoA (module M00741, partly present)]
Step 1: Propanoyl-CoA <=> (S)-Methylmalonyl-CoA. Reaction R01859. No gene is listed for this step.
Step 2: (S)-Methylmalonyl-CoA <=> (R)-Methylmalonyl-CoA. (R)-Methylmalonyl-CoA <=> (S)-Methylmalonyl-CoA (R02765, EC 5.1.99.1). Catalysed by methylmalonyl-CoA/ethylmalonyl-CoA epimerase: mce (FGE20_08085).
Step 3: (R)-Methylmalonyl-CoA <=> Succinyl-CoA (R00833, EC 5.4.99.2). Catalysed by methylmalonyl-CoA mutase: FGE20_00625, scpA (FGE20_05435).

[UDP-GalNAcA biosynthesis, UDP-GlcNAc => UDP-GalNAcA (module M01036, partly present)]
Step 1: UDP-N-acetyl-alpha-D-glucosamine <=> UDP-N-acetyl-2-amino-2-deoxy-D-glucuronate. UDP-N-acetyl-alpha-D-glucosamine + 2 NAD+ + H2O <=> UDP-N-acetyl-2-amino-2-deoxy-D-glucuronate + 2 NADH + 2 H+ (R00421, EC 1.1.1.136). Catalysed by UDP-N-acetyl-D-glucosamine/UDP-N-acetyl-D-galactosamine dehydrogenase: FGE20_07975.
Step 2: UDP-N-acetyl-2-amino-2-deoxy-D-glucuronate <=> UDP-N-acetyl-D-galactosaminuronic acid. Reaction R08706. No gene is listed for this step.
Step 3: From the substrate of step 1: UDP-N-acetyl-alpha-D-glucosamine <=> UDP-N-acetyl-D-galactosamine. Reaction R00418. No gene is listed for this step.
Step 4: UDP-N-acetyl-D-galactosamine <=> UDP-N-acetyl-D-galactosaminuronic acid. UDP-N-acetyl-D-galactosamine + 2 NAD+ + H2O <=> UDP-N-acetyl-D-galactosaminuronic acid + 2 NADH + 2 H+ (R06894, EC 1.1.1.-). Catalysed by UDP-N-acetyl-D-glucosamine/UDP-N-acetyl-D-galactosamine dehydrogenase: FGE20_07975.

[Zeaxanthin biosynthesis, lycopene => beta-carotene => zeaxanthin (module M01045, partly present)]
Step 1: Lycopene <=> gamma-Carotene. Reaction R05341. No gene is listed for this step.
Step 2: gamma-Carotene <=> beta-Carotene. Reaction R03824. No gene is listed for this step.
Step 3: beta-Carotene => beta-Cryptoxanthin. beta-Carotene + 2 Reduced ferredoxin + H+ + Oxygen <=> beta-Cryptoxanthin + 2 Oxidized ferredoxin + H2O (R07558, EC 1.14.15.24). Catalysed by beta-carotene 3-hydroxylase: FGE20_11585.
Step 4: beta-Cryptoxanthin => Zeaxanthin. beta-Cryptoxanthin + 2 Reduced ferredoxin + H+ + Oxygen <=> Zeaxanthin + 2 Oxidized ferredoxin + H2O (R07559, EC 1.14.15.24). Catalysed by beta-carotene 3-hydroxylase: FGE20_11585.

[Further reactions]
* (S)-3-Hydroxyhexadecanoyl-CoA <=> 3-Oxopalmitoyl-CoA. (S)-3-Hydroxyhexadecanoyl-CoA + NAD+ <=> 3-Oxopalmitoyl-CoA + NADH + H+ (R04737, EC 1.1.1.35). Catalysed by 3-hydroxyacyl-CoA dehydrogenase: FGE20_01130; 3-hydroxyacyl-CoA dehydrogenase: FGE20_00670.
* 3-Oxopalmitoyl-CoA <=> Tetradecanoyl-CoA + Acetyl-CoA. Tetradecanoyl-CoA + Acetyl-CoA <=> CoA + 3-Oxopalmitoyl-CoA (R03991, EC 2.3.1.16). Catalysed by acetyl-CoA acyltransferase: FGE20_00675.
* (S)-3-Hydroxytetradecanoyl-CoA <=> 3-Oxotetradecanoyl-CoA. (S)-3-Hydroxytetradecanoyl-CoA + NAD+ <=> 3-Oxotetradecanoyl-CoA + NADH (R04739, EC 1.1.1.35). Catalysed by 3-hydroxyacyl-CoA dehydrogenase: FGE20_01130; 3-hydroxyacyl-CoA dehydrogenase: FGE20_00670.
* 3-Oxotetradecanoyl-CoA <=> Lauroyl-CoA + Acetyl-CoA. Lauroyl-CoA + Acetyl-CoA <=> CoA + 3-Oxotetradecanoyl-CoA (R03858, EC 2.3.1.16). Catalysed by acetyl-CoA acyltransferase: FGE20_00675.
* (S)-3-Hydroxydodecanoyl-CoA <=> 3-Oxododecanoyl-CoA. (S)-3-Hydroxydodecanoyl-CoA + NAD+ <=> 3-Oxododecanoyl-CoA + NADH + H+ (R04741, EC 1.1.1.35). Catalysed by 3-hydroxyacyl-CoA dehydrogenase: FGE20_01130; 3-hydroxyacyl-CoA dehydrogenase: FGE20_00670.
* 3-Oxododecanoyl-CoA <=> Decanoyl-CoA + Acetyl-CoA. Decanoyl-CoA + Acetyl-CoA <=> CoA + 3-Oxododecanoyl-CoA (R04742, EC 2.3.1.16). Catalysed by acetyl-CoA acyltransferase: FGE20_00675.
* (S)-Hydroxydecanoyl-CoA <=> 3-Oxodecanoyl-CoA. (S)-Hydroxydecanoyl-CoA + NAD+ <=> 3-Oxodecanoyl-CoA + NADH + H+ (R04743, EC 1.1.1.35). Catalysed by 3-hydroxyacyl-CoA dehydrogenase: FGE20_01130; 3-hydroxyacyl-CoA dehydrogenase: FGE20_00670.
* 3-Oxodecanoyl-CoA <=> Octanoyl-CoA + Acetyl-CoA. Octanoyl-CoA + Acetyl-CoA <=> CoA + 3-Oxodecanoyl-CoA (R03778, EC 2.3.1.16). Catalysed by acetyl-CoA acyltransferase: FGE20_00675.
* (S)-3-Hydroxyoctanoyl-CoA <=> 3-Oxooctanoyl-CoA. (S)-3-Hydroxyoctanoyl-CoA + NAD+ <=> 3-Oxooctanoyl-CoA + NADH + H+ (R04745, EC 1.1.1.35). Catalysed by 3-hydroxyacyl-CoA dehydrogenase: FGE20_01130; 3-hydroxyacyl-CoA dehydrogenase: FGE20_00670.
* 3-Oxooctanoyl-CoA <=> Hexanoyl-CoA + Acetyl-CoA. Hexanoyl-CoA + Acetyl-CoA <=> CoA + 3-Oxooctanoyl-CoA (R04747, EC 2.3.1.16). Catalysed by acetyl-CoA acyltransferase: FGE20_00675.
* (S)-Hydroxyhexanoyl-CoA <=> 3-Oxohexanoyl-CoA. (S)-Hydroxyhexanoyl-CoA + NAD+ <=> 3-Oxohexanoyl-CoA + NADH + H+ (R04748, EC 1.1.1.35). Catalysed by 3-hydroxyacyl-CoA dehydrogenase: FGE20_01130; 3-hydroxyacyl-CoA dehydrogenase: FGE20_00670.
* 3-Oxohexanoyl-CoA <=> Butanoyl-CoA + Acetyl-CoA. Acetyl-CoA + Butanoyl-CoA <=> CoA + 3-Oxohexanoyl-CoA (R01177, EC 2.3.1.16, 2.3.1.9). Catalysed by acetyl-CoA C-acetyltransferase: FGE20_00580; acetyl-CoA acyltransferase: FGE20_00675.
* Crotonoyl-CoA <=> (S)-3-Hydroxybutanoyl-CoA. (S)-3-Hydroxybutanoyl-CoA <=> Crotonoyl-CoA + H2O (R03026, EC 4.2.1.150). Catalysed by short-chain-enoyl-CoA hydratase: FGE20_04180.
* (S)-3-Hydroxybutanoyl-CoA <=> Acetoacetyl-CoA. (S)-3-Hydroxybutanoyl-CoA + NAD+ <=> Acetoacetyl-CoA + NADH + H+ (R01975, EC 1.1.1.35). Catalysed by 3-hydroxyacyl-CoA dehydrogenase: FGE20_01130; 3-hydroxyacyl-CoA dehydrogenase: FGE20_00670.
* 3-Oxo-OPC8-CoA <=> OPC6-CoA. OPC6-CoA + Acetyl-CoA <=> CoA + 3-Oxo-OPC8-CoA (R07891, EC 2.3.1.16). Catalysed by acetyl-CoA acyltransferase: FGE20_00675.
* 3-Oxo-OPC6-CoA <=> OPC4-CoA. OPC4-CoA + Acetyl-CoA <=> CoA + 3-Oxo-OPC6-CoA (R07895, EC 2.3.1.16). Catalysed by acetyl-CoA acyltransferase: FGE20_00675.
* 3-Oxo-OPC4-CoA <=> (+)-7-Isojasmonic acid CoA. (+)-7-Isojasmonic acid CoA + Acetyl-CoA <=> CoA + 3-Oxo-OPC4-CoA (R07899, EC 2.3.1.16). Catalysed by acetyl-CoA acyltransferase: FGE20_00675.
* (2S)-Ethylmalonyl-CoA <=> (2R)-Ethylmalonyl-CoA (R09979, EC 5.1.99.1). Catalysed by methylmalonyl-CoA/ethylmalonyl-CoA epimerase: mce.
* 2-Oxoglutarate <=> L-Glutamate. L-Glutamate + NADP+ + H2O <=> 2-Oxoglutarate + Ammonia + NADPH + H+ (R00248, EC 1.4.1.13, 1.4.1.4). Catalysed by glutamate dehydrogenase (NADP+): FGE20_05660; glutamate synthase (NADPH) large chain: gltB (FGE20_09330); glutamate synthase (NADPH) small chain: FGE20_09335.
* D-Erythrose 4-phosphate + Glycerone phosphate <=> Sedoheptulose 1,7-bisphosphate. Sedoheptulose 1,7-bisphosphate <=> Glycerone phosphate + D-Erythrose 4-phosphate (R01829, EC 4.1.2.13). Catalysed by fructose-bisphosphate aldolase, class II: fbaA.
* 5'-Methylthioadenosine <=> 5-Methylthio-D-ribose. 5'-Methylthioadenosine + H2O <=> Adenine + 5-Methylthio-D-ribose (R01401, EC 3.2.2.9). Catalysed by adenosylhomocysteine nucleosidase: FGE20_04915.
* Uroporphyrinogen III <=> Precorrin 2. 2 S-Adenosyl-L-methionine + Uroporphyrinogen III <=> 2 S-Adenosyl-L-homocysteine + Precorrin 2 (R03194, EC 2.1.1.107). Catalysed by uroporphyrin-III C-methyltransferase: cobA (FGE20_07400).
* 5-Oxopentanoate <=> Glutarate. 5-Oxopentanoate + NAD+ + H2O <=> Glutarate + NADH + H+ (R02401, EC 1.2.1.20). Catalysed by succinate-semialdehyde dehydrogenase / glutarate-semialdehyde dehydrogenase: FGE20_06335.
* Glutaryl-CoA <=> Crotonoyl-CoA. Glutaryl-CoA + Electron-transferring flavoprotein <=> Crotonoyl-CoA + Reduced electron-transferring flavoprotein + CO2 (R02488, EC 1.3.8.6). Catalysed by glutaryl-CoA dehydrogenase: FGE20_10410.
* L-2-Aminoadipate 6-semialdehyde <=> L-2-Aminoadipate (R13037). Catalysed by L-aminoadipate-semialdehyde dehydrogenase: FGE20_10280.
* Malonyl-[acp] methyl ester <=> 3-Ketoglutaryl-[acp] methyl ester. Malonyl-[acp] methyl ester + Malonyl-[acyl-carrier protein] <=> 3-Ketoglutaryl-[acp] methyl ester + CO2 + Acyl-carrier protein (R10115, EC 2.3.1.179). Catalysed by 3-oxoacyl-[acyl-carrier-protein] synthase II: fabF.
* 3-Ketoglutaryl-[acp] methyl ester <=> 3-Hydroxyglutaryl-[acp] methyl ester. 3-Ketoglutaryl-[acp] methyl ester + NADPH + H+ <=> 3-Hydroxyglutaryl-[acp] methyl ester + NADP+ (R10116, EC 1.1.1.100). Catalysed by 3-oxoacyl-[acyl-carrier protein] reductase: fabG, FGE20_10400.
* Glutaryl-[acp] methyl ester <=> 3-Ketopimeloyl-[acp] methyl ester. Glutaryl-[acp] methyl ester + Malonyl-[acyl-carrier protein] <=> 3-Ketopimeloyl-[acp] methyl ester + CO2 + Acyl-carrier protein (R10119, EC 2.3.1.179). Catalysed by 3-oxoacyl-[acyl-carrier-protein] synthase II: fabF.
* 3-Ketopimeloyl-[acp] methyl ester <=> 3-Hydroxypimeloyl-[acp] methyl ester. 3-Ketopimeloyl-[acp] methyl ester + NADPH + H+ <=> 3-Hydroxypimeloyl-[acp] methyl ester + NADP+ (R10120, EC 1.1.1.100). Catalysed by 3-oxoacyl-[acyl-carrier protein] reductase: fabG, FGE20_10400.
* Uridine <=> alpha-D-Ribose 1-phosphate. Uridine + Orthophosphate <=> Uracil + alpha-D-Ribose 1-phosphate (R01876, EC 2.4.2.3). Catalysed by uridine phosphorylase: FGE20_00915.
* 2-Methoxy-6-all-trans-polyprenyl-1,4-benzoquinol <=> 5-Methoxy-2-methyl-3-(all-trans-polyprenyl)benzene-1,4-diol. S-Adenosyl-L-methionine + 2-Methoxy-6-all-trans-polyprenyl-1,4-benzoquinol <=> S-Adenosyl-L-homocysteine + 5-Methoxy-2-methyl-3-(all-trans-polyprenyl)benzene-1,4-diol (R09737, EC 2.1.1.201). Catalysed by demethylmenaquinone methyltransferase / 2-methoxy-6-polyprenyl-1,4-benzoquinol methylase: ubiE.
* Cob(II)yrinate a,c diamide <=> Adenosyl cobyrinate a,c diamide. 2 ATP + 2 Cob(II)yrinate a,c diamide + [Reduced NADPH---hemoprotein reductase] <=> 2 Triphosphate + 2 Adenosyl cobyrinate a,c diamide + [Oxidized NADPH---hemoprotein reductase] (R12184, EC 2.5.1.17). Catalysed by cob(I)alamin adenosyltransferase: FGE20_02340.
* Dimethylbenzimidazole <=> N1-(5-Phospho-alpha-D-ribosyl)-5,6-dimethylbenzimidazole. Nicotinate D-ribonucleotide + Dimethylbenzimidazole <=> Nicotinate + N1-(5-Phospho-alpha-D-ribosyl)-5,6-dimethylbenzimidazole + H+ (R04148, EC 2.4.2.21). Catalysed by nicotinate-nucleotide--dimethylbenzimidazole phosphoribosyltransferase: cobT (FGE20_09175).
* N1-(5-Phospho-alpha-D-ribosyl)-5,6-dimethylbenzimidazole <=> alpha-Ribazole. N1-(5-Phospho-alpha-D-ribosyl)-5,6-dimethylbenzimidazole + H2O <=> alpha-Ribazole + Orthophosphate (R04594, EC 3.1.3.73). Catalysed by alpha-ribazole phosphatase: cobC (FGE20_10950).
* Adenosine-GDP-cobinamide + alpha-Ribazole <=> Cobamide coenzyme. Cobamide coenzyme + GMP <=> Adenosine-GDP-cobinamide + alpha-Ribazole (R05223, EC 2.7.8.26). Catalysed by adenosylcobinamide-GDP ribazoletransferase: FGE20_10955.
* 2-Hydroxy-6-ketononatrienedioate <=> 2-Hydroxy-2,4-pentadienoate. 2-Hydroxy-6-ketononatrienedioate + H2O <=> 2-Hydroxy-2,4-pentadienoate + Fumarate (R06789, EC 3.7.1.14). Catalysed by 2-hydroxy-6-oxonona-2,4-dienedioate hydrolase: FGE20_04680.
* Coproporphyrin III <=> Fe-coproporphyrin III. Fe-coproporphyrin III + 2 H+ <=> Coproporphyrin III + Fe2+ (R11329, EC 4.99.1.9). Catalysed by protoporphyrin/coproporphyrin ferrochelatase: FGE20_06805.
* (2S,3R)-3-Hydroxybutane-1,2,3-tricarboxylate <=> Succinate. (2S,3R)-3-Hydroxybutane-1,2,3-tricarboxylate <=> Pyruvate + Succinate (R00409, EC 4.1.3.30). Catalysed by isocitrate/methylisocitrate lyase: aceA.
* L-Leucine <=> 4-Methyl-2-oxopentanoate. L-Leucine + 2-Oxoglutarate <=> 4-Methyl-2-oxopentanoate + L-Glutamate (R01090, EC 2.6.1.42). Catalysed by branched-chain amino acid aminotransferase: FGE20_11265.
* 4-Methyl-2-oxopentanoate + Thiamin diphosphate <=> 3-Methyl-1-hydroxybutyl-ThPP + CO2 (R07601, EC 1.2.4.4). Catalysed by 2-oxoisovalerate dehydrogenase E1 component: FGE20_08825.
* 3-Methyl-1-hydroxybutyl-ThPP + Enzyme N6-(lipoyl)lysine <=> [Dihydrolipoyllysine-residue (2-methylpropanoyl)transferase] S-(3-methylbutanoyl)dihydrolipoyllysine + Thiamin diphosphate (R07602, EC 1.2.4.4). Catalysed by 2-oxoisovalerate dehydrogenase E1 component: FGE20_08825.
* 3-Methylcrotonyl-CoA <=> 3-Methylglutaconyl-CoA. ATP + 3-Methylcrotonyl-CoA + HCO3- <=> ADP + Orthophosphate + 3-Methylglutaconyl-CoA (R04138, EC 6.4.1.4). Catalysed by 3-methylcrotonyl-CoA carboxylase beta subunit: FGE20_06925.
* (S)-3-Hydroxy-3-methylglutaryl-CoA <=> Acetoacetate. (S)-3-Hydroxy-3-methylglutaryl-CoA <=> Acetyl-CoA + Acetoacetate (R01360, EC 4.1.3.4). Catalysed by hydroxymethylglutaryl-CoA lyase: FGE20_04455.
* Coenzyme M 7-mercaptoheptanoylthreonine-phosphate heterodisulfide <=> Coenzyme B + Coenzyme M. Coenzyme M 7-mercaptoheptanoylthreonine-phosphate heterodisulfide + Dihydromethanophenazine <=> Coenzyme B + Coenzyme M + Methanophenazine (R04540, EC 1.8.98.1). Catalysed by heterodisulfide reductase subunit D: FGE20_05480.
* Anthraniloyl-CoA <=> 2-Methylquinolin-4-ol. Anthraniloyl-CoA + 2 Malonyl-CoA <=> 2-Methylquinolin-4-ol + 3 CO2 + 3 CoA (R12049, EC 2.3.1.-). Catalysed by acyl carrier protein: FGE20_06240.
* Indoleglycerol phosphate <=> Indole. Indoleglycerol phosphate <=> Indole + D-Glyceraldehyde 3-phosphate (R02340, EC 4.2.1.20). Catalysed by tryptophan synthase alpha chain: FGE20_09630; tryptophan synthase beta chain: trpB.
* Acetate <=> Acetyl-CoA. ATP + Acetate + CoA <=> AMP + Diphosphate + Acetyl-CoA (R00235, EC 6.2.1.1). Catalysed by acetyl-CoA synthetase: acs (FGE20_08585).
* 5,10-Methylenetetrahydrofolate <=> 5-Methyltetrahydrofolate. 5-Methyltetrahydrofolate + NAD+ <=> 5,10-Methylenetetrahydrofolate + NADH + H+ (R07168, EC 1.5.1.54). Catalysed by methylenetetrahydrofolate reductase (NADH): metF (FGE20_03375).
* 2-Oxo-3-hydroxy-4-phosphobutanoate <=> O-Phospho-4-hydroxy-L-threonine. O-Phospho-4-hydroxy-L-threonine + 2-Oxoglutarate <=> 2-Oxo-3-hydroxy-4-phosphobutanoate + L-Glutamate (R05085, EC 2.6.1.52). Catalysed by phosphoserine aminotransferase: serC.
* 3-Amino-2-oxopropyl phosphate <=> Pyridoxine phosphate. 3-Amino-2-oxopropyl phosphate + 1-Deoxy-D-xylulose 5-phosphate <=> Pyridoxine phosphate + Orthophosphate + 2 H2O (R05838, EC 2.6.99.2). Catalysed by pyridoxine 5-phosphate synthase: FGE20_09980.
* Pyridoxine phosphate <=> Pyridoxal phosphate. Pyridoxine phosphate + Oxygen <=> Hydrogen peroxide + Pyridoxal phosphate (R00278, EC 1.4.3.5). Catalysed by pyridoxamine 5'-phosphate oxidase: pdxH (FGE20_07445).
* IMP <=> Inosine. IMP + H2O <=> Inosine + Orthophosphate (R01126, EC 3.1.3.5). Catalysed by 5'/3'-nucleotidase: surE.
* AMP <=> Adenosine. AMP + H2O <=> Adenosine + Orthophosphate (R00183, EC 3.1.3.5). Catalysed by 5'/3'-nucleotidase: surE.
* Inosine <=> Hypoxanthine. Inosine + Orthophosphate <=> Hypoxanthine + alpha-D-Ribose 1-phosphate (R01863, EC 2.4.2.1). Catalysed by purine-nucleoside phosphorylase: FGE20_03230.
* Thiamin monophosphate <=> Thiamine. Thiamin monophosphate + H2O <=> Thiamine + Orthophosphate (R02135, EC 3.1.3.100). Catalysed by ribosome biogenesis GTPase / thiamine phosphate phosphatase: rsgA (FGE20_10760).
* Thiamine <=> Thiamin diphosphate. ATP + Thiamine <=> AMP + Thiamin diphosphate (R00619, EC 2.7.6.2). Catalysed by thiamine pyrophosphokinase: FGE20_02345.
* Carbamoyl phosphate <=> N-Carbamoyl-L-aspartate. Carbamoyl phosphate + L-Aspartate <=> Orthophosphate + N-Carbamoyl-L-aspartate (R01397, EC 2.1.3.2). Catalysed by aspartate carbamoyltransferase catalytic subunit: FGE20_08580.
* N-Carbamoyl-L-aspartate <=> (S)-Dihydroorotate. (S)-Dihydroorotate + H2O <=> N-Carbamoyl-L-aspartate (R01993, EC 3.5.2.3). Catalysed by dihydroorotase: FGE20_03035.
* (S)-Dihydroorotate <=> Orotate. (S)-Dihydroorotate + Quinone <=> Orotate + Hydroquinone (R01868, EC 1.3.5.2). Catalysed by dihydroorotate dehydrogenase: FGE20_08160.
* Orotate + 5-Phospho-alpha-D-ribose 1-diphosphate <=> Orotidine 5'-phosphate. Orotidine 5'-phosphate + Diphosphate <=> Orotate + 5-Phospho-alpha-D-ribose 1-diphosphate (R01870, EC 2.4.2.10). Catalysed by uridine monophosphate synthetase: FGE20_10495.
* Orotidine 5'-phosphate <=> UMP. Orotidine 5'-phosphate <=> UMP + CO2 (R00965, EC 4.1.1.23). Catalysed by uridine monophosphate synthetase: FGE20_10495.
* Dethiobiotin <=> Biotin. Dethiobiotin + Sulfur donor + 2 S-Adenosyl-L-methionine + 2 e- + 2 H+ <=> Biotin + 2 L-Methionine + 2 5'-Deoxyadenosine (R01078, EC 2.8.1.6). Catalysed by biotin synthase: bioB (FGE20_04065).
* ADP-glucose <=> Amylose. ADP-glucose + Amylose <=> ADP + Amylose (R02421, EC 2.4.1.21). Catalysed by starch synthase: FGE20_07330.
* L-Threonine <=> 2-Oxobutanoate. L-Threonine <=> 2-Oxobutanoate + Ammonia (R00996, EC 4.3.1.19). Catalysed by threonine dehydratase: ilvA (FGE20_02870).
* (Gal)1 (GlcNAc)2 (S)1 <=> (Gal)1 (GlcNAc)1 (S)1. G13074 + H2O <=> G01391 + N-Acetyl-D-glucosamine (R07809, EC 3.2.1.52). Catalysed by hexosaminidase: FGE20_10025, FGE20_10910, FGE20_11010.
* (Gal)1 (GlcNAc)2 (S)2 <=> (Gal)1 (GlcNAc)1 (S)1. G13073 + H2O <=> G01391 + N-Acetyl-D-glucosamine 6-sulfate (R07810, EC 3.2.1.52). Catalysed by hexosaminidase: FGE20_10025, FGE20_10910, FGE20_11010.
* S-Adenosyl-L-homocysteine <=> S-Ribosyl-L-homocysteine. S-Adenosyl-L-homocysteine + H2O <=> S-Ribosyl-L-homocysteine + Adenine (R00194, EC 3.2.2.9). Catalysed by adenosylhomocysteine nucleosidase: FGE20_04915.
* 7,8-Dihydroneopterin 3'-triphosphate <=> 6-Pyruvoyltetrahydropterin. 7,8-Dihydroneopterin 3'-triphosphate <=> 6-Pyruvoyltetrahydropterin + Triphosphate (R04286, EC 4.2.3.12). Catalysed by 6-pyruvoyltetrahydropterin/6-carboxytetrahydropterin synthase: FGE20_03025.
* (2R)-3-Sulfolactate <=> 3-Sulfopyruvate. (2R)-3-Sulfolactate + NAD+ <=> 3-Sulfopyruvate + NADH + H+ (R07136, EC 1.1.1.37). Catalysed by malate dehydrogenase: FGE20_07895.
* N-Acetylornithine <=> L-Ornithine. N-Acetylornithine + H2O <=> Acetate + L-Ornithine (R00669, EC 3.5.1.16). Catalysed by acetylornithine deacetylase: FGE20_05645.
* (GalNAc)2 (GlcA)1 (S)1 <=> DWA-2. G13043 + H2O <=> DWA-2 + N-Acetylgalactosamine (R07824, EC 3.2.1.35). Catalysed by hyaluronoglucosaminidase: FGE20_09735.
* L-Serine <=> Pyruvate. L-Serine <=> Pyruvate + Ammonia (R00220, EC 4.3.1.17, 4.3.1.19). Catalysed by L-serine dehydratase: FGE20_10115; threonine dehydratase: ilvA.
* UDP-2-acetamido-2-deoxy-alpha-D-ribo-hex-3-uluronate <=> UDP-2-acetamido-3-amino-2,3-dideoxy-alpha-D-glucuronate. UDP-2-acetamido-2-deoxy-alpha-D-ribo-hex-3-uluronate + L-Glutamate <=> UDP-2-acetamido-3-amino-2,3-dideoxy-alpha-D-glucuronate + 2-Oxoglutarate (R10141, EC 2.6.1.98). Catalysed by UDP-2-acetamido-2-deoxy-ribo-hexuluronate aminotransferase: FGE20_11515.
* Decaprenol phosphate + UDP-N-acetyl-D-glucosamine <=> GlcNAc-pyrophosphoryldecaprenol. UDP-N-acetyl-D-glucosamine + Decaprenol phosphate <=> UMP + GlcNAc-pyrophosphoryldecaprenol (R12075, EC 2.7.8.35). Catalysed by UDP-GlcNAc:undecaprenyl-phosphate/decaprenyl-phosphate GlcNAc-1-phosphate transferase: FGE20_05915.
* (S)-Malate <=> Pyruvate + CO2. (S)-Malate + NADP+ <=> Pyruvate + CO2 + NADPH + H+ (R00216, EC 1.1.1.40). Catalysed by malate dehydrogenase (oxaloacetate-decarboxylating)(NADP+): FGE20_03070.
* 1-Acyl-sn-glycerol 3-phosphate <=> Phosphatidate. Phosphatidate + CoA <=> 1-Acyl-sn-glycerol 3-phosphate + Acyl-CoA (R02241, EC 2.3.1.51). Catalysed by 1-acyl-sn-glycerol-3-phosphate acyltransferase: FGE20_03050.
* L-Ornithine <=> L-Glutamate 5-semialdehyde. L-Ornithine + 2-Oxoglutarate <=> L-Glutamate 5-semialdehyde + L-Glutamate (R00667, EC 2.6.1.13). Catalysed by ornithine--oxo-acid transaminase: rocD (FGE20_06100).
* alpha-Carotene <=> Zeinoxanthin. alpha-Carotene + 2 Reduced ferredoxin + H+ + Oxygen <=> Zeinoxanthin + 2 Oxidized ferredoxin + H2O (R07530, EC 1.14.15.24). Catalysed by beta-carotene 3-hydroxylase: FGE20_11585.
* Canthaxanthin <=> Phoenicoxanthin. Canthaxanthin + 2 Reduced ferredoxin + H+ + Oxygen <=> Phoenicoxanthin + 2 Oxidized ferredoxin + H2O (R07568, EC 1.14.15.24). Catalysed by beta-carotene 3-hydroxylase: FGE20_11585.
* Phoenicoxanthin <=> Astaxanthin. Phoenicoxanthin + 2 Reduced ferredoxin + H+ + Oxygen <=> Astaxanthin + 2 Oxidized ferredoxin + H2O (R07572, EC 1.14.15.24). Catalysed by beta-carotene 3-hydroxylase: FGE20_11585.
* Prephenate <=> 3-(4-Hydroxyphenyl)pyruvate. Prephenate + NAD+ <=> 3-(4-Hydroxyphenyl)pyruvate + CO2 + NADH + H+ (R01728, EC 1.3.1.12). Catalysed by prephenate dehydrogenase: FGE20_09485.
* Succinate semialdehyde <=> Succinate. Succinate semialdehyde + NAD+ + H2O <=> Succinate + NADH + H+ (R00713, EC 1.2.1.16). Catalysed by succinate-semialdehyde dehydrogenase / glutarate-semialdehyde dehydrogenase: FGE20_06335.
* Succinate semialdehyde <=> Succinate. Succinate semialdehyde + NADP+ + H2O <=> Succinate + NADPH + H+ (R00714, EC 1.2.1.16, 1.2.1.79). Catalysed by succinate-semialdehyde dehydrogenase / glutarate-semialdehyde dehydrogenase: FGE20_06335.
* alpha-D-Glucose 6-phosphate <=> D-Glucose 1-phosphate. D-Glucose 1-phosphate <=> alpha-D-Glucose 6-phosphate (R00959, EC 5.4.2.2). Catalysed by phosphoglucomutase: FGE20_01210.
* L-Arogenate <=> L-Phenylalanine. L-Arogenate <=> L-Phenylalanine + H2O + CO2 (R00691, EC 4.2.1.51). Catalysed by prephenate dehydratase: pheA.
* D-Glucose 1-phosphate <=> D-Glucose 6-phosphate (R08639, EC 5.4.2.2). Catalysed by phosphoglucomutase: FGE20_01210.
* Hexadecanoic acid <=> Palmitoyl-CoA. ATP + Hexadecanoic acid + CoA <=> AMP + Palmitoyl-CoA + Diphosphate (R01280, EC 6.2.1.3). Catalysed by long-chain-fatty-acid---CoA ligase: FGE20_09995, FGE20_10820.
* Ubiquinone + NADH + H+ => Ubiquinol + NAD+. Ubiquinone + NADH + H+ + 4 H+ <=> Ubiquinol + NAD+ + 4 H+ (R11945, EC 7.1.1.2). Catalysed by NADH-quinone oxidoreductase subunit A: FGE20_02130; NADH-quinone oxidoreductase subunit B: FGE20_02135; NADH-quinone oxidoreductase subunit C: FGE20_02140; NADH-quinone oxidoreductase subunit D: FGE20_02145; NADH-quinone oxidoreductase subunit E: FGE20_02150; NADH-quinone oxidoreductase subunit F: nuoF (FGE20_02155); NADH-quinone oxidoreductase subunit G: FGE20_02165; NADH-quinone oxidoreductase subunit H: nuoH (FGE20_02170); NADH-quinone oxidoreductase subunit I: FGE20_02175; NADH-quinone oxidoreductase subunit J: FGE20_02180; NADH-quinone oxidoreductase subunit K: nuoK (FGE20_02185); NADH-quinone oxidoreductase subunit L: nuoL (FGE20_02190); NADH-quinone oxidoreductase subunit M: FGE20_02195.
* D-Ribose 5-phosphate <=> 5-Phospho-alpha-D-ribose 1-diphosphate. ATP + D-Ribose 5-phosphate <=> AMP + 5-Phospho-alpha-D-ribose 1-diphosphate (R01049, EC 2.7.6.1). Catalysed by ribose-phosphate pyrophosphokinase: FGE20_04850.
